# De Novo Triacylglycerol Biosynthesis TG(a-25:0/12:0/i-13:0) (SMP0110678, PW111721)

Organism: Bos taurus
Category: Metabolic
Propagated by homology from PW039686

## Description
A triglyceride (TG, triacylglycerol, TAG, or triacylglyceride) is an ester derived from glycerol and three fatty acids. Triglycerides are the main constituents of body fat in humans and other animals, as well as vegetable fat. They are also present in the blood to enable the bidirectional transference of adipose fat and blood glucose from the liver, and are a major component of human skin oils (Wikipedia). De novo biosynthesis of triglycerides is also known as the phosphatidic acid pathway, and it is mainly associated with the liver and adipose tissue. All membrane-localized enzymes are coloured dark green in the image. First, dihydroxyacetone phosphate (or glycerone phosphate) from glycolysis is used by the cytosolic enzyme glycerol-3-phosphate dehydrogenase [NAD(+)] to synthesize sn-glycerol 3-phosphate. Second, the mitochondrial outer membrane enzyme glycerol-3-phosphate acyltransferase esterifies an acyl-group to the sn-1 position of sn-glycerol 3-phosphate to form 1-acyl-sn-glycerol 3-phosphate (lysophosphatidic acid or LPA). The next three steps are localized to the endoplasmic reticulum membrane. The enzyme 1-acyl-sn-glycerol-3-phosphate acyltransferase converts LPA into phosphatidic acid (1,2-diacyl-sn-glycerol 3-phosphate) by esterifying an acyl-group to the sn-2 position of the glycerol backbone. Next, magnesium-dependent phosphatidate phosphatase catalyzes the conversion of phosphatidic acid into diacylglycerol. Last, the enzyme diacylglycerol O-acyltransferase synthesizes triacylglycerol from diacylglycerol and a fatty acyl-CoA.

## Proteins
Glycerol-3-phosphate dehydrogenase [NAD(+)], cytoplasmic (GPD1, Q5EA88); Dihydroxyacetone phosphate acyltransferase (GNPAT, A4IF87); Lipin 1 (LPIN1, E1BPE8); Diacylglycerol O-acyltransferase 1 (DGAT1, Q8MK44); 1-acyl-sn-glycerol-3-phosphate acyltransferase alpha (AGPAT1, Q95JH2)

## Metabolites
Anteisopentacosanoyl-CoA; Coenzyme A; DG(a-25:0/12:0/0:0); Dihydroxyacetone phosphate; Glycerol 3-phosphate; Hydrogen Ion; Isotridecanoyl-CoA; LPA(a-25:0/0:0); Lauroyl-CoA; NAD; NADH; PA(a-25:0/12:0); Phosphate; TG(a-25:0/12:0/i-13:0); Water

## Reactions and transport
1. NADH + Dihydroxyacetone phosphate + Hydrogen Ion => NAD + Glycerol 3-phosphate; enzyme: Glycerol-3-phosphate dehydrogenase [NAD(+)], cytoplasmic (GPD1)
2. Anteisopentacosanoyl-CoA + Glycerol 3-phosphate => Coenzyme A + LPA(a-25:0/0:0); enzyme: Dihydroxyacetone phosphate acyltransferase (GNPAT)
3. Transport: LPA(a-25:0/0:0) [Mitochondrial Outer Membrane] => LPA(a-25:0/0:0) [Endoplasmic Reticulum Membrane]
4. LPA(a-25:0/0:0) + Lauroyl-CoA => Coenzyme A + PA(a-25:0/12:0); enzyme: 1-acyl-sn-glycerol-3-phosphate acyltransferase alpha (AGPAT1)
5. Water + PA(a-25:0/12:0) => Phosphate + DG(a-25:0/12:0/0:0); enzyme: Lipin 1 (LPIN1)
6. Isotridecanoyl-CoA + DG(a-25:0/12:0/0:0) => Coenzyme A + TG(a-25:0/12:0/i-13:0); enzyme: Diacylglycerol O-acyltransferase 1 (DGAT1)

## Linked pathways
Glycolysis via Dihydroxyacetone phosphate

## References
PMID 8944226